One subsystem of Path2Models BMID000000142769, a genome-scale metabolic model of Sulfolobus acidocaldarius Ron12/I: 7 reactions and 6 genes.
The model assigns no subsystems; reactions are grouped by the KEGG pathway of their KEGG reaction, so a group may be only a fragment of its pathway. Arrows are two-way because the pipeline did not curate directions.

1. Thiamin hydrolase, EC 3.5.99.2
   H2O + Thiamine ⇌ H(+) + 4-amino-5-hydroxymethyl-2-methylpyrimidine + 5-(2-hydroxyethyl)-4-methylthiazole  (intracellular)
   Genes: tenA [SacRon12I_05995]

2. R03472
   4-amino-5-hydroxymethyl-2-methylpyrimidine ⇌ 5-amino-1-(5-phosphonato-D-ribosyl)imidazol-3-ium  (intracellular)
   Genes: thiC [SacRon12I_00650]

3. ATP:4-amino-5-hydroxymethyl-2-methylpyrimidine 5-phosphotransferase, EC 2.7.1.49
   H(+) + ADP + 4-amino-2-methyl-5-phosphonatomethylpyrimidine(2-) ⇌ ATP + 4-amino-5-hydroxymethyl-2-methylpyrimidine  (intracellular)
   Genes: thiD [SacRon12I_04615]

4. R07461
   [Enzyme]-S-sulfanylcysteine + C15813 ⇌ C15814  (intracellular)
   Genes: SACRON12I_RS11300 [SacRon12I_11630]

5. ATP:4-amino-2-methyl-5-phosphomethylpyrimidine phosphotransferase, EC 2.7.4.7
   2-Methyl-4-amino-5-hydroxymethylpyrimidine diphosphate + ADP ⇌ ATP + 4-amino-2-methyl-5-phosphonatomethylpyrimidine(2-)  (intracellular)
   Genes: thiD [SacRon12I_04615]

6. Thiamin diphosphate phosphohydrolase, EC 3.6.1.15
   H2O + Thiamine diphosphate ⇌ H(+) + thiamine(1+) monophosphate(2-) + phosphate  (intracellular)
   Genes: SACRON12I_RS00050 [SacRon12I_00055] or SACRON12I_RS03350 [SacRon12I_03390]

7. ATP:thiamin-phosphate phosphotransferase, EC 2.7.4.16
   ATP + thiamine(1+) monophosphate(2-) ⇌ ADP + Thiamine diphosphate  (intracellular)
   Genes: SACRON12I_RS03350 [SacRon12I_03390] or SACRON12I_RS00050 [SacRon12I_00055]

Genes: SACRON12I_RS00050, SACRON12I_RS03350, tenA, SACRON12I_RS11300, thiC, thiD

Subsystem: Thiamine metabolism